Cardiolipin Biosynthesis CL(i-14:0/19:0/20:0/i-24:0) (PW247428)

Organism: Homo sapiens
Category: Metabolic

Description
Cardiolipin (CL) is an important component of the inner mitochondrial membrane where it constitutes about 20% of the total lipid composition. It is essential for the optimal function of numerous enzymes that are involved in mitochondrial energy metabolism (Wikipedia). Cardiolipin biosynthesis occurs mainly in the mitochondria, but there also exists an alternative synthesis route for CDP-diacylglycerol that takes place in the endoplasmic reticulum. This second route may supplement this pathway. All membrane-localized enzymes are coloured dark green in the image. First, dihydroxyacetone phosphate (or glycerone phosphate) from glycolysis is used by the cytosolic enzyme glycerol-3-phosphate dehydrogenase [NAD(+)] to synthesize sn-glycerol 3-phosphate. Second, the mitochondrial outer membrane enzyme glycerol-3-phosphate acyltransferase esterifies an acyl-group to the sn-1 position of sn-glycerol 3-phosphate to form 1-acyl-sn-glycerol 3-phosphate (lysophosphatidic acid or LPA). Third, the enzyme 1-acyl-sn-glycerol-3-phosphate acyltransferase converts LPA into phosphatidic acid (PA or 1,2-diacyl-sn-glycerol 3-phosphate) by esterifying an acyl-group to the sn-2 position of the glycerol backbone. PA is then transferred to the inner mitochondrial membrane to continue cardiolipin synthesis. Fourth, magnesium-dependent phosphatidate cytidylyltransferase catalyzes the conversion of PA into CDP-diacylglycerol. Fifth, CDP-diacylglycerol--glycerol-3-phosphate 3-phosphatidyltransferase synthesizes phosphatidylglycerophosphate (PGP). Sixth, phosphatidylglycerophosphatase and protein-tyrosine phosphatase dephosphorylates PGP to form phosphatidylglycerol (PG). Last, cardiolipin synthase catalyzes the synthesis of cardiolipin by transferring a phosphatidyl group from a second CDP-diacylglycerol to PG. It requires a divalent metal cation cofactor.

Proteins
Glycerol-3-phosphate dehydrogenase [NAD(+)], cytoplasmic (GPD1, P21695); 1-Acyl-sn-glycerol-3-phosphate acyltransferase epsilon (AGPAT5, Q9NUQ2); Phosphatidate cytidylyltransferase 2 (CDS2, O95674); CDP-diacylglycerol--glycerol-3-phosphate 3-phosphatidyltransferase, mitochondrial (PGS1, Q32NB8); Phosphatidylglycerophosphatase and protein-tyrosine phosphatase 1 (PTPMT1, Q8WUK0); Cardiolipin synthase (CRLS1, Q9UJA2); Glycerol-3-phosphate acyltransferase

Genes in the diagram
GPAM

Metabolites
Coenzyme A; Cytidine monophosphate; Cytidine triphosphate; Dihydroxyacetone phosphate; Glycerol 3-phosphate; Hydrogen Ion; Isotetradecanoyl-CoA; LysoPA(i-14:0/0:0); NAD; NADH; Nonadecanoyl-CoA; PG(16:0/16:0); Phosphate; Pyrophosphate; Water

Reactions among these elements
1. Dihydroxyacetone phosphate + NADH => Glycerol 3-phosphate + NAD; catalyst: Glycerol-3-phosphate dehydrogenase [NAD(+)], cytoplasmic (GPD1)
2. Isotetradecanoyl-CoA + Glycerol 3-phosphate => Coenzyme A + LysoPA(i-14:0/0:0); catalyst: Glycerol-3-phosphate acyltransferase (GPAM)

References
PMID 16678169, PMID 21173190, PMID 22409430, PMID 18238778